Exchange/demand reaction in Prevotella intermedia 17
Subsystem of AGORA 1.03 Prevotella intermedia 17, a genome-scale metabolic model of Prevotella intermedia 17. It holds 110 reactions and 108 genes.

1. Demand for ATP, Cytosolic
   ATP + H2O → ADP + H+ + phosphate  (cytosol)
   Genes: g.26179.CDS.743 or g.26179.CDS.1700

2. DNA replication
   → DNA replication  (cytosol)
   Genes: (g.26179.CDS.1496 or g.26179.CDS.368 or g.26179.CDS.1472 or g.26179.CDS.1698 or g.26179.CDS.1385 or g.26179.CDS.1912 or g.26179.CDS.2075) and (g.26179.CDS.680) and (g.26179.CDS.917) and (g.26179.CDS.364) and (g.26179.CDS.1725) and (g.26179.CDS.2086) and (g.26179.CDS.42) and (g.26179.CDS.1174) and (g.26179.CDS.494) and (g.26179.CDS.716 or g.26179.CDS.2243) and (g.26179.CDS.1003) and (g.26179.CDS.2418) and (g.26179.CDS.2420) and (g.26179.CDS.89) and (g.26179.CDS.1908) and (g.26179.CDS.1682)

3. Protein biosynthesis
   → Protein biosynthesis  (cytosol)
   Genes: (g.26179.CDS.1839) and (g.26179.CDS.1543) and (g.26179.CDS.1740) and (g.26179.CDS.1917) and (g.26179.CDS.2035) and (g.26179.CDS.950) and (g.26179.CDS.1802) and (g.26179.CDS.1053) and (g.26179.CDS.1961) and (g.26179.CDS.441) and (g.26179.CDS.1904) and (g.26179.CDS.1238) and (g.26179.CDS.1450) and (g.26179.CDS.1433) and (g.26179.CDS.1989) and (g.26179.CDS.2303) and (g.26179.CDS.1551) and (g.26179.CDS.359) and (g.26179.CDS.1683) and (g.26179.CDS.1799) and (g.26179.CDS.1972) and (g.26179.CDS.1983) and (g.26179.CDS.793) and (g.26179.CDS.1796) and (g.26179.CDS.746) and (g.26179.CDS.1691) and (g.26179.CDS.2251) and (g.26179.CDS.1507) and (g.26179.CDS.956) and (g.26179.CDS.1572) and (g.26179.CDS.1463) and (g.26179.CDS.2366) and (g.26179.CDS.2081) and (g.26179.CDS.203) and (g.26179.CDS.1570) and (g.26179.CDS.1614) and (g.26179.CDS.165) and (g.26179.CDS.2399) and (g.26179.CDS.1379) and (g.26179.CDS.1056) and (g.26179.CDS.1073) and (g.26179.CDS.1048) and (g.26179.CDS.834) and (g.26179.CDS.552) and (g.26179.CDS.1853) and (g.26179.CDS.4) and (g.26179.CDS.1589) and (g.26179.CDS.1168) and (g.26179.CDS.1482) and (g.26179.CDS.870) and (g.26179.CDS.1733) and (g.26179.CDS.2389) and (g.26179.CDS.1294) and (g.26179.CDS.1396) and (g.26179.CDS.1007) and (g.26179.CDS.1660) and (g.26179.CDS.1833) and (g.26179.CDS.1992) and (g.26179.CDS.1895) and (g.26179.CDS.874) and (g.26179.CDS.1311) and (g.26179.CDS.2203) and (g.26179.CDS.1323) and (g.26179.CDS.1022) and (g.26179.CDS.1647) and (g.26179.CDS.2197) and (g.26179.CDS.723) and (g.26179.CDS.1648) and (g.26179.CDS.38) and (g.26179.CDS.1245) and (g.26179.CDS.1446)

4. RNA transcription
   → RNA transcription  (cytosol)
   Genes: (g.26179.CDS.1218) and (g.26179.CDS.1547) and (g.26179.CDS.2207) and (g.26179.CDS.1176 or g.26179.CDS.1775 or g.26179.CDS.250) and (g.26179.CDS.1213) and (g.26179.CDS.429) and (g.26179.CDS.1076) and (g.26179.CDS.2263) and (g.26179.CDS.1480) and (g.26179.CDS.1402)

Boundary reactions, cytosol, leaves the system: 5-Methylthio-D-ribose; 5-Deoxyadenosine; L-homocysteine.

Boundary reactions, cytosol, both ways: 4,5-dihydroxy-2,3-pentanedione; Produced biomass; Reduced glutathione.

Boundary reactions, extracellular space, both ways: 2-Demethylmenaquinone 8; 4-Aminobenzoate; Tyr-194 of apo-glycogenin protein (primer for glycogen synthesis); acetate; acetaldehyde; Adenine; Adenosine; Adenosylcobalamin; L-alanine; AMP; L-argininium(1+); L-asparagine; L-aspartate(1-); calcium(2+); Cob(I)alamin; Cob(II)alamin; Cadmium; L-cysteinylglycine; Chloride; carbon dioxide; Co2+; chromate; cytosine; Cu2+; Cytidine; 2-deoxyadenosine; Deoxycytidine; Deoxyguanosine; Deoxyinosine; Deoxyuridine; Fe2+; Fe3+; Formate; D-Fructose; glycolaldehyde; D-glucose; L-glutamine; Glycerol; glycogen, structure 2 (glycogenin-1,6-{7[1,4-Glc], 4[1,4-Glc]}); glycogen, structure 4 (glycogenin-1,6-{2[1,4-Glc], [1,4-Glc]}); glycogen, structure 5 (glycogenin-2[1,4-Glc]); Guanosine; Oxidized glutathione; Guanine; proton; Water; Hg2+; L-histidine; Hypoxanthine; L-isoleucine; Indole; Inosine; Chicory inulin, 30 monosaccharide units (29 fru, 1 glc) on average; Isobutyrate, 2-Methylpropanoate; Isocaproate; Isovalerate, 3-Methylbutanoate; potassium; (S)-lactate; L-leucine; L-lysinium(1+); Maltose; D-Mannose; L-methionine; magnesium; Mn2+; Menaquinone 8; Sodium; Nicotinate; Ammonium; O2; octadecanoate (n-C18:0); octadecenoate (n-C18:1); Lead; L-phenylalanine; Protoheme; hydrogenphosphate; (R)-Pantothenate; propionate; L-proline; Putrescine; Ubiquinone-8; Raffinose; L-serine; Siroheme; sulfate; Spermidine; starch, structure 1 (1,6-{7[1,4-Glc], 4[1,4-Glc]}); starch, structure 2 (1,6-{2[1,4-Glc], [1,4-Glc]}); Succinate; Sucrose; Thiamin; L-threonine; Thymidine; L-tryptophan; tetradecanoate (n-C14:0); L-tyrosine; uracil; Uridine; L-valine; Zinc.